Ubiquinone synthesis in Homo sapiens
Subsystem of ecModel_batch (SysBioChalmers/EnzymeConstrained_humanModels), a genome-scale metabolic model of Homo sapiens. It holds 9 reactions and 3 genes.

1. 3- (4-Hydroxyphenyl-)Lactate Formation (34HPLFM), EC 1.1.1.222, 1.1.1.237
   4-hydroxyphenylpyruvate + H+ + NADH → NAD+ + 4-hydroxyphenyllactate  (mitochondria)

2. 4-Hydroxycinnamate Formation (T4HCINNMFM), EC 4.2.1.-
   4-hydroxyphenyllactate → H2O + 4-coumarate  (mitochondria)

3. P-Coumaroyl Coenzyme A Formation (COUCOAFm), EC 6.2.1.12
   ATP + CoA + 4-coumarate → AMP + PPi + 4-coumaroyl-CoA  (mitochondria)

4. 4-Hydroxybenzoyl Coenzyme A Formation (4HBZCOAFm)
   CoA + H2O + NAD+ + 4-coumaroyl-CoA → acetyl-CoA + H+ + NADH + 4-hydroxybenzoyl-CoA  (mitochondria)

5. 4-Hydroxybenzoate Formation (4HBZFm), EC 3.1.2.23
   H2O + 4-hydroxybenzoyl-CoA → 4-hydroxybenzoate + CoA + H+  (mitochondria)

6. Ubiquinone Biosynthesis Monooxgenase Coq6 (No1) (COQ6mNo1)
   2-methoxy-6-(all-trans-decaprenyl)phenol [mitochondria] + O2 [mitochondria] + 1.7147e-05 prot_Q9Y2Z9 [extracellular] → H2O [mitochondria] + 2-Decaprenyl-6-Methoxy-1,4-Benzoquinone [mitochondria]
   Genes: COQ6

7. Ubiquinone Biosynthesis Methyltransferase Coq5 (COQ5m)
   SAM + 2-Decaprenyl-6-Methoxy-1,4-Benzoquinone → H+ + SAH + 2-Decaprenyl-6-Methoxy-3-Methyl-1,4-Benzoquinone  (mitochondria)

8. Ubiquinone Biosynthesis Coq7 (No1) (COQ7mNo1)
   H+ [mitochondria] + NADPH [mitochondria] + O2 [mitochondria] + 2-Decaprenyl-6-Methoxy-3-Methyl-1,4-Benzoquinone [mitochondria] + 1.177e-05 prot_Q99807 [extracellular] → H2O [mitochondria] + NADP+ [mitochondria] + 2-Decaprenyl-5-Hydroxy-6-Methoxy-3-Methyl-1,4-Benzoquinone [mitochondria]
   Genes: COQ7

9. Methyltransferase Coq3 (No1) (COQ3mNo1)
   SAM [mitochondria] + 2-Decaprenyl-5-Hydroxy-6-Methoxy-3-Methyl-1,4-Benzoquinone [mitochondria] + 3.1566e-06 prot_Q9NZJ6 [extracellular] → H+ [mitochondria] + SAH [mitochondria] + ubiquinone [mitochondria]
   Genes: COQ3